AGORA2 Kocuria palustris PEL: genome-scale metabolic model of Kocuria palustris PEL (version 2.01)
AGORA2 reconstructs the metabolism of human-associated microbes: drafts from KBase/ModelSEED refined with the DEMETER pipeline (Heinken et al. 2023, PMID 36658342).

The model has 1266 reactions, 1098 metabolites and 836 genes. Metabolites by compartment: cytoplasm 965, extracellular 133.
Reactions are grouped by the subsystem they have in other AGORA2 strains.

Subsystems (reactions, genes):
- Transport, extracellular: 154, 97
- Exchange/demand reaction: 149, 105
- Glycerophospholipid metabolism: 128, 22
- Fatty acid synthesis: 108, 22
- Nucleotide interconversion: 62, 36
- Valine, leucine, and isoleucine metabolism: 34, 27
- Glycolysis/gluconeogenesis: 30, 39
- Folate metabolism: 30, 22
- Cell wall biosynthesis: 29, 18
- Respiration: 23, 30
- Citric acid cycle: 22, 24
- Methionine and cysteine metabolism: 22, 27
- Pentose phosphate pathway: 22, 21
- Arginine and proline metabolism: 20, 26
- Glycine, serine, alanine, and threonine metabolism: 20, 27
- Peptide metabolism: 18, 5
- Terpenoid backbone biosynthesis: 17, 9
- Vitamin B2 metabolism: 14, 13
- Histidine metabolism: 14, 16
- Propanoate metabolism: 13, 23
- Pyruvate metabolism: 13, 16
- NAD metabolism: 13, 12
- CoA synthesis: 12, 12
- Starch and sucrose metabolism: 12, 8
- Phenylalanine metabolism: 12, 17
- Fructose and mannose metabolism: 12, 15
- Purine catabolism: 11, 9
- Glutamate metabolism: 11, 14
- Aminosugar metabolism: 11, 12
- Lysine metabolism: 10, 12
- Tryptophan metabolism: 10, 17
- Vitamin B12 metabolism: 10, 3
- Purine synthesis: 10, 11
- Ubiquinone and other terpenoid-quinone biosynthesis: 10, 9
- Pyrimidine synthesis: 10, 12
- Heme synthesis: 10, 9
- Pyrimidine catabolism: 10, 7
- Alanine and aspartate metabolism: 9, 12
- Benzoate degradation: 8, 10
- Vitamin B6 metabolism: 8, 10
- Pentose and glucuronate interconversions: 8, 10
- Fatty acid oxidation: 8, 11
- Sulfur metabolism: 8, 11
- Thiamine metabolism: 8, 10
- Inositol phosphate metabolism: 7, 9
- Urea cycle: 7, 8
- Glutathione metabolism: 6, 8
- Biotin metabolism: 6, 6
- Galactose metabolism: 6, 5
- Tyrosine metabolism: 5, 12
- Butanoate metabolism: 5, 5
- Beta-alanine metabolism: 5, 6
- Cholesterol metabolism: 5, 5
- Glyoxylate and dicarboxylate metabolism: 5, 5
- Unassigned: 5, 6
- Nucleotide salvage pathway: 4, 5
- ROS detoxification: 3, 6
- Oxidative phosphorylation: 2, 5
- Lipopolysaccharide biosynthesis: 2, 3
- tRNA Charging: 2, 2
- Tetrahydrobiopterin metabolism: 2, 2
- Miscellaneous: 2, 3
- Squalene and cholesterol synthesis: 2, 3
- Nitrogen metabolism: 2, 1
- Bile acid synthesis: 2, 4
- Methane metabolism: 1, 1
- Drug metabolism: 1, 1
- Selenoamino acid metabolism: 1, 1
- Vitamin A metabolism: 1, 3
- Lipoate metabolism: 1, 2
- Others: 1, 1
- CoA catabolism: 1, 1
- Reactions with no subsystem: 1, 0

Biomass reaction biomass508: 0.0030965 10-Formyltetrahydrofolate + 0.0030965 2-Demethylmenaquinone 8 + 0.0030965 5-Methyltetrahydrofolate + 0.0030965 acyl carrier protein + 0.025011 Peptidoglycan polymer (n subunits) + 0.0030965 Adenosylcobalamin + 0.42793 L-alanine + 0.0030965 S-Adenosyl-L-methionine + 0.2467 L-arginine + 0.20083 L-asparagine + 0.20083 L-aspartate + 40.1102 ATP + 0.0030965 calcium(2+) + 0.0030965 Chloride + 0.010648 cardiolipin (tetraoctadecanoyl, n-C18:0) + 0.010648 cardiolipin (14-methyl-hexadecanoyl, anteiso-C17) + 0.010648 cardiolipin (15-methyl-hexadecanoyl, iso-C17) + 0.0030965 Coenzyme A + 0.0030965 Co2+ + 0.084104 CTP + 0.0030965 Cu2+ + 0.076146 L-cysteine + 0.0094764 dATP + 0.022558 dCTP + 0.022558 dGTP + DNA replication + 0.0094764 dTTP + 0.0030965 Flavin adenine dinucleotide oxidized + 0.0030965 Fe2+ + 0.0030965 Fe3+ + 0.21909 L-glutamine + 0.21909 L-glutamate + 0.50987 Glycine + 0.001806 glycerol teichoic acid (n=45), linked, unsubstituted + 0.001806 glycerol teichoic acid (n=45), linked, D-ala substituted + 0.001806 glycerol teichoic acid (n=45), linked, glucose substituted + 0.0030965 Reduced glutathione + 0.13541 GTP + 35.5403 Water + 0.079264 L-histidine + 0.2418 L-isoleucine + 0.0030965 potassium + 0.37539 L-leucine + 0.28544 L-lysine + 0.1278 L-methionine + 0.0030965 magnesium + 0.0030965 Mn2+ + 0.0030965 Menaquinone 8 + 0.0030965 Nicotinamide adenine dinucleotide + 0.0030965 Nicotinamide adenine dinucleotide phosphate + 0.010648 phosphatidylethanolamine (dioctadecanoyl, n-C18:0) + 0.010648 Phosphatidylethanolamine (14-methyl-hexadecanoyl, anteiso-C17) + 0.010648 Phosphatidylethanolamine (15-methyl-hexadecanoyl, iso-C17) + 0.010648 Phosphatidylglycerol (dioctadecanoyl, n-C18:0) + 0.010648 Phosphatidylglycerol (14-methyl-hexadecanoyl, anteiso-C17) + 0.010648 Phosphatidylglycerol (15-methyl-hexadecanoyl, iso-C17) + 0.15452 L-phenylalanine + 0.0030965 Protoheme + 0.18435 L-proline + Protein biosynthesis + 0.0030965 Putrescine + 0.0030965 Pyridoxal 5-phosphate + 0.0030965 Ubiquinone-8 + 0.0030965 Riboflavin + RNA transcription + 0.17946 L-serine + 0.0030965 Siroheme + 0.0030965 sulfate + 0.0030965 Spermidine + 0.001885 minor teichoic acid (acetylgalactosamine glucose phosphate, n=30) + 0.0030965 5,6,7,8-Tetrahydrofolate + 0.0030965 Thiamine diphosphate + 0.21107 L-threonine + 0.047202 L-tryptophan + 0.12068 L-tyrosine + 0.025011 Undecaprenyl diphosphate + 0.001806 UDP-D-glucuronate + 0.090832 UTP + 0.35223 L-valine + 0.0030965 Zinc => 0.025011 Peptidoglycan polymer (n-1 subunits) + 40 ADP + 0.0030965 apoprotein + Produced biomass + 0.0030965 Cobinamide + 0.0030965 5,6-Dimethylbenzimidazole + 40 proton + 39.9969 hydrogenphosphate + 0.48459 Diphosphate